Glyoxylate and dicarboxylate metabolism - Campylobacter coli RM5611
KEGG pathway ccoi00630
Organism: Campylobacter coli RM5611 (Prokaryotes > Bacteria > Campylobacterota > Campylobacter)
Projected from a reference pathway through KEGG orthologs, so not all of it need apply to this organism.
Class: Metabolism > Carbohydrate metabolism

## Glyoxylate cycle (module M00012, partly present)
(1) Acetyl-CoA + Oxaloacetate <=> Citrate. Citrate + CoA <=> Acetyl-CoA + H2O + Oxaloacetate (R00351, EC 2.3.3.1). Catalysed by citrate synthase: gltA (YSU_08520).
(2) Citrate <=> cis-Aconitate. Citrate <=> cis-Aconitate + H2O (R01325, EC 4.2.1.3). Catalysed by aconitate hydratase 2 / 2-methylisocitrate dehydratase: YSU_04870.
(3) cis-Aconitate <=> Isocitrate. Isocitrate <=> cis-Aconitate + H2O (R01900, EC 4.2.1.3). Catalysed by aconitate hydratase 2 / 2-methylisocitrate dehydratase: YSU_04870.
(4) Isocitrate => Glyoxylate. Reaction R00479. No gene is listed for this step.
(5) Acetyl-CoA + Glyoxylate => (S)-Malate. Reaction R00472 or R00473 then R10612. No gene is listed for this step.
(6) (S)-Malate <=> Oxaloacetate. (S)-Malate + NAD+ <=> Oxaloacetate + NADH + H+ (R00342, EC 1.1.1.37). Catalysed by malate dehydrogenase: YSU_06205.

## Further reactions
2-Phosphoglycolate => Glycolate. 2-Phosphoglycolate + H2O <=> Glycolate + Orthophosphate (R01334, EC 3.1.3.18). Catalysed by phosphoglycolate phosphatase: YSU_01540, YSU_02780.
Glycolate + Oxygen <=> Glyoxylate + Hydrogen peroxide (R00475, EC 1.1.3.15). Catalysed by glycolate dehydrogenase FAD-linked subunit: YSU_02935; glycolate dehydrogenase iron-sulfur subunit: YSU_04120.
Hydrogen peroxide => Oxygen. 2 Hydrogen peroxide <=> Oxygen + 2 H2O (R00009, EC 1.11.1.6). Catalysed by catalase: YSU_01960.
Glycine => L-Serine. 5,10-Methylenetetrahydrofolate + Glycine + H2O <=> Tetrahydrofolate + L-Serine (R00945, EC 2.1.2.1). Catalysed by glycine hydroxymethyltransferase: YSU_06875.
Formate <=> CO2. Formate + NAD+ <=> H+ + CO2 + NADH (R00519, EC 1.17.1.9). Catalysed by formate dehydrogenase major subunit: YSU_01345, YSU_01350; formate dehydrogenase iron-sulfur subunit: YSU_01355; formate dehydrogenase subunit gamma: YSU_01360.
Glycolaldehyde <=> Glycolate. Glycolaldehyde + NAD+ + H2O <=> Glycolate + NADH + H+ (R01333, EC 1.2.1.21). Catalysed by lactaldehyde dehydrogenase / glycolaldehyde dehydrogenase: YSU_06405.
Glycolate => Glyoxylate. Glycolate + Acceptor <=> Glyoxylate + Reduced acceptor (R00476, EC 1.1.99.14). Catalysed by glycolate dehydrogenase FAD-linked subunit: YSU_02935; glycolate dehydrogenase iron-sulfur subunit: YSU_04120.
L-Glutamate => L-Glutamine. ATP + L-Glutamate + Ammonia <=> ADP + Orthophosphate + L-Glutamine (R00253, EC 6.3.1.2). Catalysed by glutamine synthetase: glnA (YSU_05505).
Acetate => Acetyl-CoA. ATP + Acetate + CoA <=> AMP + Diphosphate + Acetyl-CoA (R00235, EC 6.2.1.1). Catalysed by acetyl-CoA synthetase: YSU_01240.
N-Formylderivatives => Formate. 10-Formyltetrahydrofolate + H2O <=> Formate + Tetrahydrofolate (R00944, EC 3.5.1.10). Catalysed by formyltetrahydrofolate deformylase: YSU_05095.
